Path2Models BMID000000142322: Tropane, piperidine and pyridine alkaloid biosynthesis
Organism: Propionibacterium avidum 44067
2 reactions and 2 genes.
The model assigns no subsystems; reactions are grouped by the KEGG pathway of their KEGG reaction, so a group may be only a fragment of its pathway. Arrows are two-way because the pipeline did not curate directions.

1. L-Phenylalanine:2-oxoglutarate aminotransferase (MNXR32168_i), EC 2.6.1.1, 2.6.1.24, 2.6.1.42, 2.6.1.5, 2.6.1.57, 2.6.1.58, 2.6.1.60, 2.6.1.7, 2.6.1.9
   2-oxoglutarate + L-phenylalanine ⇌ keto-phenylpyruvate + L-glutamate  (intracellular)
   Genes: PALO_RS05240 or hisC

2. L-phenylalanine:pyruvate aminotransferase (MNXR8072_i), EC 2.6.1.58
   pyruvate + L-phenylalanine ⇌ keto-phenylpyruvate + L-alanine zwitterion  (intracellular)
   Genes: PALO_RS05240 or hisC